GCA_001077535.2 (dienerlab/2026_strain_course): PWY2
Organism: an organism or community that the file does not name
4 reactions and 2 genes.

1. hydrogen-peroxide:hydrogen-peroxide oxidoreductase, EC 1.11.1.6, 1.11.1.21
   2 H2O2 → 2 H2O + O2  (cytosol)
   Genes: CP011968_1_1507 or CP011968_1_1805
   KEGG R00009; MetaNetX MNXR96455

2. methanol:hydrogen-peroxide oxidoreductase, EC 1.11.1.6, 1.11.1.21
   H2O2 + Methanol → 2 H2O + Formaldehyde  (cytosol)
   Genes: CP011968_1_1507 or CP011968_1_1805
   KEGG R00602; MetaNetX MNXR103159

3. Hydorogen-peroxide:hydrogen-peroxide oxidoreductase, EC 1.11.1.6, 1.11.1.21
   3 O2 + 2 3-Hydroxyanthranilate → 3 H2O2 + Cinnavalininate  (cytosol)
   Genes: CP011968_1_1507 or CP011968_1_1805

4. Hydorogen-peroxide:hydrogen-peroxide oxidoreductase, EC 1.11.1.6, 1.11.1.21
   4 O2 + 2 3-Hydroxyanthranilate → 2 H+ + 2 H2O2 + 2 O2- + Cinnavalininate  (cytosol)
   Genes: CP011968_1_1507 or CP011968_1_1805